poly(ribitol phosphate) wall teichoic acid biosynthesis II (S. aureus) in an organism or community that the file does not name
Subsystem of C_beijerinckii_791 (DriesClose/Validation-PaRMMoSaHN), a genome-scale metabolic model of an organism or community that the file does not name. It holds 9 reactions and 35 genes.

- H2O + ATP -> Phosphate + H+ + ADP in the cytosol. ATP phosphohydrolase (protein-secreting) (EC 7.1.2.2, 3.6.3.14), encoded by (HFBJIN_02365 and (HFBJIN_02375 or HFBJIN_21945)) or HFBJIN_01595 or HFBJIN_05020 or HFBJIN_05650 or HFBJIN_06370 or HFBJIN_10230 or HFBJIN_10890 or HFBJIN_10895 or HFBJIN_10975 or HFBJIN_11155 or HFBJIN_11160 or HFBJIN_12465 or HFBJIN_14145 or HFBJIN_14435 or HFBJIN_14440 or HFBJIN_14860 or HFBJIN_16000 or HFBJIN_16020 or HFBJIN_16065 or HFBJIN_16070 or HFBJIN_17135 or HFBJIN_17140 or HFBJIN_17180 or HFBJIN_17185 or HFBJIN_21220 or HFBJIN_22370 or HFBJIN_24205 or HFBJIN_24360 or HFBJIN_25290. KEGG R00086; MetaNetX MNXR96131.
- H2O + UDP-N-acetylglucosamine -> UDP + N-Acetyl-D-mannosamine in the cytosol. UDP-N-acetyl-D-glucosamine 2-epimerase (EC 5.1.3.14), encoded by HFBJIN_02330 or HFBJIN_23490. KEGG R00414; MetaNetX MNXR105025.
- UDP-N-acetylglucosamine <-> UDP-N-acetyl-D-mannosamine in the cytosol. UDP-N-acetyl-D-glucosamine 2-epimerase (EC 5.1.3.14), encoded by HFBJIN_02330 or HFBJIN_23490. MetaNetX MNXR105024.
- H2O + UDP-N-acetyl-D-mannosamine -> UDP + N-Acetyl-D-mannosamine in the cytosol. N-acetyl-D-mannosamine N-acetylmannosaminohydrolase (EC 5.1.3.14), encoded by HFBJIN_02330 or HFBJIN_23490. MetaNetX MNXR107680.
- UDP-N-acetyl-D-mannosamine + Undecaprenyl diphospho N-acetyl-glucosamine <-> UDP + N-Acetyl-beta-D-mannosaminyl-1,4-N-acetyl-D- glucosaminyldiphosphoundecaprenol in the cytosol. UDP-N-acetyl-D-mannosamine:N-acetyl-beta-D-glucosaminyldiphosphoundecaprenol beta-1,4-N-acetylmannosaminyltransferase (EC 2.4.1.187), encoded by HFBJIN_05365. MetaNetX MNXR109685.
- Prenol-45n teichoic acid + Peptidoglycan polymer (n-1 subunits) <-> H+ + Undecaprenylphosphate + glycerol teichoic acid (n=45), linked, unsubstituted in the cytosol. Teichoic acid (unsubstituted) export (EC 7.5.2.4, 3.6.3.40), encoded by HFBJIN_24205.
- UDP-N-acetylglucosamine + Undecaprenylphosphate <-> UMP + Undecaprenyl diphospho N-acetyl-glucosamine in the cytosol. UDP-N-acetyl-D-glucosamine:undecaprenyl-phosphate N-acetyl-D-glucosamine phosphotransferase (EC 2.7.8.33), encoded by HFBJIN_07560.
- Peptidoglycan polymer (n-1 subunits) + Prenol-45n teichoic acid-glucose substituted <-> H+ + Undecaprenylphosphate + glycerol teichoic acid (n=45), linked, glucose substituted in the cytosol. Teichoic acid (glucose substituted) export (EC 7.5.2.4, 3.6.3.40), encoded by HFBJIN_24205.
- Peptidoglycan polymer (n-1 subunits) + Prenol-45n teichoic acid-alanine substituted <-> H+ + Undecaprenylphosphate + glycerol teichoic acid (n=45), linked, D-ala substituted in the cytosol. Teichoic acid (D-alanine substituted) export (EC 7.5.2.4, 3.6.3.40), encoded by HFBJIN_24205.

Genes: HFBJIN_02365, HFBJIN_02375, HFBJIN_21945, HFBJIN_01595, HFBJIN_05020, HFBJIN_05650, HFBJIN_06370, HFBJIN_10230, HFBJIN_10890, HFBJIN_10895, HFBJIN_10975, HFBJIN_11155, HFBJIN_11160, HFBJIN_12465, HFBJIN_14145, HFBJIN_14435, HFBJIN_14440, HFBJIN_14860, HFBJIN_16000, HFBJIN_16020, HFBJIN_16065, HFBJIN_16070, HFBJIN_17135, HFBJIN_17140, HFBJIN_17180, HFBJIN_17185, HFBJIN_21220, HFBJIN_22370, HFBJIN_24205, HFBJIN_24360, HFBJIN_25290, HFBJIN_02330, HFBJIN_23490, HFBJIN_05365, HFBJIN_07560